UDP-N-acetylmuramoyl-pentapeptide biosynthesis II (lysine-containing) in Streptococcus sp. oral taxon 071 str. 73H25AP
Subsystem of Generated by homology with MetaCyc database (JunGeng/Microbiota-D3), a genome-scale metabolic model of Streptococcus sp. oral taxon 071 str. 73H25AP. It holds 8 reactions and 9 genes.

- L-glutamate <-> D-glutamate in the system. glutamate racemase (EC 5.1.1.3), encoded by WP_000370379.1. Rhea 12816; KEGG R00260.
- ATP + UDP-N-acetyl-alpha-D-muramoyl-L-alanine + D-glutamate -> ADP + H+ + phosphate + UDP-N-acetyl-alpha-D-muramoyl-L-alanyl-D-glutamate in the system. UDP-N-acetylmuramoylalanine--D-glutamate ligase;UDP-N-acetylmuramoyl-L-alaninemdashD-glutamate ligase (EC 6.3.2.9), encoded by WP_000863069.1. Rhea 16430; KEGG R02783.
- ATP + L-lysine + UDP-N-acetyl-alpha-D-muramoyl-L-alanyl-D-glutamate -> ADP + UDP-N-acetyl-alpha-D-muramoyl-L-alanyl-gamma-D-glutamyl-L-lysine + H+ + phosphate in the system. UDP-N-acetylmuramoyl-L-alanyl-D-glutamate--L-lysine ligase;UDP-N-acetylmuramoyl-L-alanyl-D-glutamate--lysine ligase (EC 6.3.2.7), encoded by WP_000590268.1. Rhea 17970; KEGG R02786, R02785.
- ATP + UDP-N-acetyl-alpha-D-muramoyl-L-alanyl-gamma-D-glutamyl-L-lysine + D-alanyl-D-alanine -> ADP + UDP-N-acetyl-alpha-D-muramoyl-L-alanyl-gamma-D-glutamyl-L-lysyl-D-alanyl-D-alanine + H+ + phosphate in the system. UDP-N-acetylmuramoyl-tripeptide--D-alanyl-D-alanine ligase (EC 6.3.2.10), encoded by WP_000778738.1. Rhea 16086; KEGG R04573.
- ATP + 2 D-alanine -> ADP + D-alanyl-D-alanine + H+ + phosphate in the system. D-alanine-D-alanine ligase;D-alaninemdashD-alanine ligase;D-alanine--D-alanine ligase;D-alanine:D-alanine ligase (EC 6.3.2.4), encoded by WP_000814661.1. Rhea 11224; KEGG R01150.
- phosphoenolpyruvate + UDP-N-acetyl-alpha-D-glucosamine -> phosphate + UDP-N-acetyl-alpha-D-glucosamine-enolpyruvate in the system. UDP-N-acetylglucosamine 1-carboxyvinyltransferase;UDP-N-acetylglucosamine enolpyruvyl transferase (EC 2.5.1.7), encoded by WP_000411911.1 or WP_001227103.1. Rhea 18682; KEGG R00660.
- NADPH + H+ + UDP-N-acetyl-alpha-D-glucosamine-enolpyruvate -> NADP+ + UDP-N-acetyl-alpha-D-muramate in the system. UDP-N-acetylenolpyruvylglucosamine reductase;UDP-N-acetylenolpyruvoylglucosamine reductase (EC 1.3.1.98), encoded by WP_000177099.1. Rhea 12250; KEGG R03192.
- ATP + L-alanine + UDP-N-acetyl-alpha-D-muramate -> ADP + UDP-N-acetyl-alpha-D-muramoyl-L-alanine + H+ + phosphate in the system. UDP-N-acetylmuramatemdashL-alanine ligase;UDP-N-acetylmuramate--L-alanine ligase;UDP-N-acetylmuramoyl--L-alanine ligase (EC 6.3.2.8), encoded by WP_000048098.1. Rhea 23373; KEGG R03193.

Genes: WP_000370379.1, WP_000814661.1, WP_000590268.1, WP_000778738.1, WP_000177099.1, WP_000411911.1, WP_001227103.1, WP_000863069.1, WP_000048098.1